AGORA2 Bifidobacterium breve CECT 7263: Folate metabolism
Organism: Bifidobacterium breve CECT 7263
23 reactions and 22 genes.

- 5-formyltetrahydrofolate(2-) + L-glutamate <-> H+ + N-Formyl-L-glutamate + 5,6,7,8-Tetrahydrofolate in the cytosol. 5-Formyltetrahydrofolate:L-glutamate N-formiminotransferase, encoded by WP_003832943.1 or CECT7263_RS01965.
- 7,8-Dihydrofolate + H+ + NADPH <-> NADP+ + 5,6,7,8-Tetrahydrofolate in the cytosol. Dihydrofolate Reductase (EC 1.5.1.3), encoded by 1036735.3.1466_12.peg.
- ATP + L-glutamate + 5,6,7,8-Tetrahydrofolate -> ADP + H+ + phosphate + Tetrahydrofolyl-[Glu](2) in the cytosol. TetrahydrofolateL-glutamate gamma-ligase (ADP-forming) (EC 6.3.2.17), encoded by 1036735.3.944_11_19.peg.
- ATP + Formate + 5,6,7,8-Tetrahydrofolate -> 10-Formyltetrahydrofolate + ADP + phosphate in the cytosol. Formate-Tetrahydrofolate Ligase (EC 6.3.2.17), encoded by CECT7263_RS08040 or WP_003831307.1.
- 10-Formyltetrahydrofolate + ATP + 4 L-glutamate -> 10-formyltetrahydrofolate-[Glu](5) + ADP + 3 H2O + H+ + phosphate in the cytosol. Folylpolyglutamate Synthetase (10Fthf) (EC 6.3.2.17), encoded by CECT7263_RS04455 and (WP_003832083.1 or CECT7263_RS04455).
- H2O + 5,10-Methenyltetrahydrofolate <-> 10-Formyltetrahydrofolate + H+ in the cytosol. Methenyltetrahydrofolate Cyclohydrolase (EC 3.5.4.9), encoded by (WP_003831307.1 or CECT7263_RS08040) or (CECT7263_RS05365 and CECT7263_RS05365).
- 5-Formiminotetrahydrofolate + L-glutamate <-> N-Formimidoyl-L-glutamate + H+ + 5,6,7,8-Tetrahydrofolate in the cytosol. Glutamate formiminotransferase (EC 2.1.2.5) @ Glutamate formyltransferase, encoded by WP_003832943.1 or CECT7263_RS01965.
- 4-amino-4-deoxychorismate -> 4-Aminobenzoate + H+ + Pyruvate in the cytosol. 4-aminobenzoate synthase (EC 4.1.3.38), encoded by 1036735.3.196.peg.
- 2-Amino-4-hydroxy-6-hydroxymethyl-7,8-dihydropteridine + 4-Aminobenzoate -> Dihydropteroate + H2O in the cytosol. dihydropteroate synthase (EC 2.5.1.15), encoded by (CECT7263_RS02460 or WP_003832761.1) or WP_003831867.1.
- ATP + Dihydropteroate + L-glutamate -> ADP + 7,8-Dihydrofolate + H+ + phosphate in the cytosol. dihydrofolate synthase (EC 6.3.2.12), encoded by 1036735.3.944_11_19.peg.
- 7,8-Dihydrofolate + NADP+ <-> Folate + NADPH in the cytosol. dihydrofolate reductase (EC 1.5.1.3), encoded by CECT7263_RS02205.
- 2-Amino-4-hydroxy-6-hydroxymethyl-7,8-dihydropteridine diphosphate + 4-Aminobenzoate -> Dihydropteroate + Diphosphate in the cytosol. dihydropteroate synthase (EC 2.5.1.15), encoded by 1036735.3.1394.peg.
- 7,8-dihydroneopterin 3-triphosphate(4-) + 3 H2O -> Dihydroneopterin + 2 H+ + 3 phosphate in the cytosol. alkaline phosphatase (Dihydroneopterin) (EC 3.1.3.1), no gene assigned.
- Dihydroneopterin -> 2-Amino-4-hydroxy-6-hydroxymethyl-7,8-dihydropteridine + glycolaldehyde in the cytosol. dihydroneopterin aldolase (EC 4.1.2.25), encoded by 1036735.3.1393_7.peg.
- 2-Amino-4-hydroxy-6-hydroxymethyl-7,8-dihydropteridine + ATP -> 2-Amino-4-hydroxy-6-hydroxymethyl-7,8-dihydropteridine diphosphate + AMP + H+ in the cytosol. 2-amino-4-hydroxy-6-hydroxymethyldihydropteridine diphosphokinase (EC 2.7.6.3), encoded by 1036735.3.1393_7.peg.
- meso-2,6-Diaminoheptanedioate + H2O + NADP+ <-> H+ + L-2-Amino-6-oxopimelate + NADPH + Ammonium in the cytosol. Meso-diaminopimelate D-dehydrogenase (EC 1.4.1.16), encoded by 1036735.3.1055.peg.
- 5-formyltetrahydrofolate(2-) + ATP -> ADP + 5,10-Methenyltetrahydrofolate + phosphate in the cytosol. 5-Formethyltetrahydrofolate Cyclo-Ligase (EC 6.3.3.2), encoded by (WP_032739184.1 or CECT7263_RS07265) or WP_014483471.1.
- 5,10-Methylenetetrahydrofolate + NADP+ <-> 5,10-Methenyltetrahydrofolate + NADPH in the cytosol. Methylenetetrahydrofolate Dehydrogenase (NADP) (EC 1.5.1.5), encoded by CECT7263_RS05365 and CECT7263_RS05365.
- 5-Methyltetrahydrofolate + NADP+ <-> 2 H+ + 5,10-Methylenetetrahydrofolate + NADPH in the cytosol. methylenetetrahydrofolate reductase NADPH2 (EC 1.5.1.20), encoded by CECT7263_RS00695.
- GTP + H2O -> Formamidopyrimidine nucleoside triphosphate in the cytosol. GTP 7, 8-8, 9-Dihydrolase (EC 3.5.4.16), encoded by CECT7263_RS02455.
- Formamidopyrimidine nucleoside triphosphate + H2O -> 2,5-Diaminopyrimidine nucleoside triphosphate + Formate + H+ in the cytosol. Formamidopyrimidine Nucleoside Triphosphate 7, 8-8, 9-Dihydrolase (EC 3.5.4.16), encoded by CECT7263_RS02455.
- 2,5-Diaminopyrimidine nucleoside triphosphate -> 2,5-Diamino-6-(5-triphosphoryl-3,4-trihydroxy-2-oxopentyl)- amino-4-oxopyrimidine in the cytosol. GTP 7, 8-8, 9-Dihydrolase (EC 3.5.4.16), encoded by CECT7263_RS02455.
- 7,8-dihydroneopterin 3-triphosphate(4-) + H2O -> 2,5-Diamino-6-(5-triphosphoryl-3,4-trihydroxy-2-oxopentyl)- amino-4-oxopyrimidine in the cytosol. 2-Amino-4-Hydroxy-6- (Erythro-1, 2, 3-Trihydroxypropyl) Dihydropteridine Triphosphate 7, 8-8, 9-Dihydrolase (EC 3.5.4.16), encoded by CECT7263_RS02455.

Genes: WP_003832943.1, CECT7263_RS01965, 1036735.3.196.peg, 1036735.3.1055.peg, CECT7263_RS02205, 1036735.3.1466_12.peg, 1036735.3.944_11_19.peg, 1036735.3.1393_7.peg, CECT7263_RS02460, WP_003832761.1, WP_003831867.1, 1036735.3.1394.peg, CECT7263_RS04455, WP_003832083.1, WP_032739184.1, CECT7263_RS07265, WP_014483471.1, CECT7263_RS08040, WP_003831307.1, CECT7263_RS00695, CECT7263_RS05365, CECT7263_RS02455